# Glycerolipid metabolism - Staphylococcus aureus RF122
KEGG pathway sab00561
Organism: Staphylococcus aureus RF122 (Prokaryotes > Bacteria > Bacilli > Staphylococcus)
Derived from the reference map by orthology, which does not show that the pathway is active here.
Class: Metabolism > Lipid metabolism

Acylglycerol degradation (module M00098, partly present)
1. Triacylglycerol => 1,2-Diacyl-sn-glycerol. Triacylglycerol + H2O <=> 1,2-Diacyl-sn-glycerol + Fatty acid (R02250, EC 3.1.1.3). Catalysed by triacylglycerol lipase: geh (SAB0257), lip (SAB2546c).
2. 1,2-Diacyl-sn-glycerol => 1-Acylglycerol. 1,2-Diacyl-sn-glycerol + H2O <=> 1-Acylglycerol + Fatty acid (R02687, EC 3.1.1.3). Catalysed by triacylglycerol lipase: geh, lip.
3. 1-Acylglycerol => Glycerol. Reaction R01351. No gene is listed for this step.

Further reactions
  1-Acyl-sn-glycerol 3-phosphate => Phosphatidate. Phosphatidate + CoA <=> 1-Acyl-sn-glycerol 3-phosphate + Acyl-CoA (R02241, EC 2.3.1.51). Catalysed by 1-acyl-sn-glycerol-3-phosphate acyltransferase: SAB1585c.
  Glycerol => sn-Glycerol 3-phosphate. ATP + Glycerol <=> ADP + sn-Glycerol 3-phosphate (R00847, EC 2.7.1.30). Catalysed by glycerol kinase: glpK (SAB1161).
  Acyl phosphate + sn-Glycerol 3-phosphate => 1-Acyl-sn-glycerol 3-phosphate. Acyl phosphate + sn-Glycerol 3-phosphate <=> 1-Acyl-sn-glycerol 3-phosphate + Orthophosphate (R12241, EC 2.3.1.275). Catalysed by acyl phosphate:glycerol-3-phosphate acyltransferase: SAB1210c.
  1,2-Diacyl-sn-glycerol => Phosphatidate. ATP + 1,2-Diacyl-sn-glycerol <=> ADP + Phosphatidate (R02240, EC 2.7.1.107). Catalysed by diacylglycerol kinase (ATP): SAB1830c.
  1,2-Diacyl-sn-glycerol => 3-D-Glucosyl-1,2-diacylglycerol. UDP-glucose + 1,2-Diacyl-sn-glycerol <=> UDP + 3-D-Glucosyl-1,2-diacylglycerol (R02689, EC 2.4.1.315). Catalysed by processive 1,2-diacylglycerol beta-glucosyltransferase: SAB0883c.
  3-D-Glucosyl-1,2-diacylglycerol => Diglucosyldiacylglycerol. 3-D-Glucosyl-1,2-diacylglycerol + UDP-glucose <=> Diglucosyldiacylglycerol + UDP (R04377, EC 2.4.1.315). Catalysed by processive 1,2-diacylglycerol beta-glucosyltransferase: SAB0883c.
  Diglucosyldiacylglycerol => Glycerophosphoglycoglycerolipid. Phosphatidylglycerol + Diglucosyldiacylglycerol <=> 1,2-Diacyl-sn-glycerol + Glycerophosphoglycoglycerolipid (R05081, EC 2.7.8.20). Catalysed by lipoteichoic acid synthase: SAB0668.
  alpha-Kojibiosyldiacylglycerol => Glycerophosphoglycoglycerolipid. Phosphatidylglycerol + alpha-Kojibiosyldiacylglycerol <=> 1,2-Diacyl-sn-glycerol + Glycerophosphoglycoglycerolipid (R10849, EC 2.7.8.20). Catalysed by lipoteichoic acid synthase: SAB0668.
  Glycerone => Glycerone phosphate. Phosphoenolpyruvate + Glycerone <=> Pyruvate + Glycerone phosphate (R01012, EC 2.7.1.121). Catalysed by phosphoenolpyruvate---glycerone phosphotransferase subunit DhaK: SAB0599; phosphoenolpyruvate---glycerone phosphotransferase subunit DhaL: SAB0600; phosphoenolpyruvate---glycerone phosphotransferase subunit DhaM: SAB0601.
  D-Glyceraldehyde <=> D-Glycerate. D-Glyceraldehyde + NAD+ + H2O <=> D-Glycerate + NADH + H+ (R01752, EC 1.2.1.3). Catalysed by aldehyde dehydrogenase (NAD+): aldA (SAB0108), SAB2006c.
  D-Glycerate => 2-Phospho-D-glycerate. D-Glycerate + ATP <=> 2-Phospho-D-glycerate + ADP (R08572, EC 2.7.1.165). Catalysed by glycerate 2-kinase: SAB0694, SAB2314.
  Acyl-[acyl-carrier protein] => Acyl phosphate. Acyl-[acyl-carrier protein] + Orthophosphate <=> Acyl phosphate + Acyl-carrier protein (R12240, EC 2.3.1.274). Catalysed by phosphate acyltransferase: SAB1093.
